A KEGG organism pathway
Organism: Arthrobacter sp. 24S4-2 (Prokaryotes > Bacteria > Actinomycetota > Arthrobacter)
Derived from the reference map by orthology, which does not show that the pathway is active here.
Only part of this genome's gene assignments is listed here.

## Reactions
- L-Tryptophan => L-Formylkynurenine. L-Tryptophan + Oxygen <=> L-Formylkynurenine (R00678, EC 1.13.11.11). Catalysed by tryptophan 2,3-dioxygenase: kynA (FCN77_08095).
- 3-Hydroxy-L-kynurenine => 3-Hydroxyanthranilate. 3-Hydroxy-L-kynurenine + H2O <=> 3-Hydroxyanthranilate + L-Alanine (R02668, EC 3.7.1.3). Catalysed by kynureninase: kynU (FCN77_08100).
- L-Formylkynurenine => Formylanthranilate. L-Formylkynurenine + H2O <=> Formylanthranilate + L-Alanine (R03936, EC 3.7.1.3). Catalysed by kynureninase: kynU.
- L-Kynurenine => Anthranilate. L-Kynurenine + H2O <=> Anthranilate + L-Alanine (R00987, EC 3.7.1.3). Catalysed by kynureninase: kynU.
- 2-Oxoadipate => Glutaryl-CoA. 2-Oxoadipate + CoA + NAD+ <=> Glutaryl-CoA + CO2 + NADH + H+ (R01933, EC 1.2.1.-). Catalysed by dihydrolipoyl dehydrogenase: lpdA (FCN77_09025).
- Glutaryl-CoA => Crotonoyl-CoA. Glutaryl-CoA + Electron-transferring flavoprotein <=> Crotonoyl-CoA + Reduced electron-transferring flavoprotein + CO2 (R02488, EC 1.3.8.6). Catalysed by glutaryl-CoA dehydrogenase: FCN77_24125.
- Crotonoyl-CoA => (S)-3-Hydroxybutanoyl-CoA. (S)-3-Hydroxybutanoyl-CoA <=> Crotonoyl-CoA + H2O (R03026, EC 4.2.1.17). Catalysed by enoyl-CoA hydratase: FCN77_02690.

The pathway described above: Tryptophan metabolism - Arthrobacter sp. 24S4-2
KEGG pathway artz00380
Class: Metabolism > Amino acid metabolism
